Phosphatidylcholine Biosynthesis PC(22:5(4Z,7Z,10Z,13Z,16Z)/22:4(7Z,10Z,13Z,16Z)) (SMP0166720)

Organism: Rattus norvegicus
Category: Metabolite Pathway / Metabolic

Description:
Phosphatidylcholines (PC) are a class of phospholipids that incorporate a phosphocholine headgroup into a diacylglycerol backbone. They are the most abundant phospholipid in eukaryotic cell membranes and has both structural and signalling roles. In eukaryotes, there exist two phosphatidylcholine biosynthesis pathways: the Kennedy pathway and the methylation pathway. The Kennedy pathway begins with the direct phosphorylation of free choline into phosphocholine followed by conversion into CDP-choline and subsequently phosphatidylcholine. It is the major synthesis route in animals. The methylation pathway involves the 3 successive methylations of phosphatidylethanolamine to form phosphatidylcholine. The first reaction of the Kennedy pathway involves the cytosol-localized enzyme choline/ethanolamine kinase catalyzing the conversion of choline into phosphocholine. Second, choline-phosphate cytidylyltransferase, localized to the endoplasmic reticulum membrane, catalyzes the conversion of phosphocholine to CDP-choline. Last, choline/ethanolaminephosphotransferase catalyzes phosphatidylcholine biosynthesis from CDP-choline. It requires either magnesium or manganese ions as cofactors. A parallel Kennedy pathway forms phosphatidylethanolamine from ethanolamine - the only difference being a different enzyme, ethanolamine-phosphate cytidylyltransferase, catalyzing the second step. Phosphatidylethanolamine is also synthesized from phosphatidylserine in the mitochondrial membrane by phosphatidylserine decarboxylase. Phosphatidylethanolamine funnels into the methylation pathway in which phosphatidylethanolamine N-methyltransferase (PEMT) then catalyzes three sequential N-methylation steps to convert phosphatidylethanolamine to phosphatidylcholine. PEMT uses S-adenosyl-L-methionine as a methyl donor.

Reactions among these elements:
1. Ethanolamine + Adenosine triphosphate => O-Phosphoethanolamine + Adenosine diphosphate + Hydrogen Ion; catalysed by Choline/ethanolamine kinase (Chka)
2. Cytidine triphosphate + O-Phosphoethanolamine => Pyrophosphate + CDP-ethanolamine; catalysed by Ethanolamine-phosphate cytidylyltransferase (Pcyt2)
3. CDP-ethanolamine + DG(22:5(4Z,7Z,10Z,13Z,16Z)/22:4(7Z,10Z,13Z,16Z)/0:0) => Cytidine monophosphate + PE(22:5(4Z,7Z,10Z,13Z,16Z)/22:4(7Z,10Z,13Z,16Z)); catalysed by Choline/ethanolaminephosphotransferase
4. S-Adenosylmethionine + PE(22:5(4Z,7Z,10Z,13Z,16Z)/22:4(7Z,10Z,13Z,16Z)) => S-Adenosylhomocysteine + PE-NMe(22:5(4Z,7Z,10Z,13Z,16Z)/22:4(7Z,10Z,13Z,16Z)); catalysed by Phosphatidylethanolamine N-methyltransferase
5. PE-NMe(22:5(4Z,7Z,10Z,13Z,16Z)/22:4(7Z,10Z,13Z,16Z)) + S-Adenosylmethionine => PE-NMe2(22:5(4Z,7Z,10Z,13Z,16Z)/22:4(7Z,10Z,13Z,16Z)) + S-Adenosylhomocysteine; catalysed by Phosphatidylethanolamine N-methyltransferase
6. S-Adenosylmethionine + PE-NMe2(22:5(4Z,7Z,10Z,13Z,16Z)/22:4(7Z,10Z,13Z,16Z)) => S-Adenosylhomocysteine + PC(22:5(4Z,7Z,10Z,13Z,16Z)/22:4(7Z,10Z,13Z,16Z)); catalysed by Phosphatidylethanolamine N-methyltransferase
7. Choline + Adenosine triphosphate => Phosphorylcholine + Adenosine diphosphate; catalysed by Choline/ethanolamine kinase (Chka)
8. Phosphorylcholine + Cytidine triphosphate + Hydrogen Ion => CDP-Choline + Pyrophosphate; catalysed by Choline-phosphate cytidylyltransferase (Pcyt1a)
9. CDP-Choline + DG(22:5(4Z,7Z,10Z,13Z,16Z)/22:4(7Z,10Z,13Z,16Z)/0:0) => Cytidine monophosphate + Hydrogen Ion + PC(22:5(4Z,7Z,10Z,13Z,16Z)/22:4(7Z,10Z,13Z,16Z)); catalysed by Choline/ethanolaminephosphotransferase
10. Phosphorylcholine => CDP-Choline; catalysed by Choline-phosphate cytidylyltransferase A (Pcyt2)
11. PS(22:5(4Z,7Z,10Z,13Z,16Z)/22:4(7Z,10Z,13Z,16Z)) => PE(22:5(4Z,7Z,10Z,13Z,16Z)/22:4(7Z,10Z,13Z,16Z)) + Carbon dioxide; catalysed by Phosphatidylserine decarboxylase

Proteins:
Ethanolamine-phosphate cytidylyltransferase (Pcyt2, Q6AZ30); Ethanolamine-phosphate cytidylyltransferase (Pcyt2, O88637); Phosphatidylethanolamine N-methyltransferase (Pemt, Q08388); Phosphatidylethanolamine N-methyltransferase (Pemt, Q5BK89); Choline-phosphate cytidylyltransferase; Choline/ethanolamine kinase; Choline/EthanolaminePhosphoTransferase

Genes in the diagram:
Pcyt1b, Etnk2, Selenoi, Pisd

Metabolites:
Adenosine diphosphate; Adenosine triphosphate; Carbon dioxide; CDP-Choline; CDP-ethanolamine; Choline; Cytidine monophosphate; Cytidine triphosphate; DG(22:5(4Z,7Z,10Z,13Z,16Z)/22:4(7Z,10Z,13Z,16Z)/0:0); Ethanolamine; Hydrogen Ion; O-Phosphoethanolamine; PC(22:5(4Z,7Z,10Z,13Z,16Z)/22:4(7Z,10Z,13Z,16Z)); PE(22:5(4Z,7Z,10Z,13Z,16Z)/22:4(7Z,10Z,13Z,16Z)); PE-NMe(22:5(4Z,7Z,10Z,13Z,16Z)/22:4(7Z,10Z,13Z,16Z)); PE-NMe2(22:5(4Z,7Z,10Z,13Z,16Z)/22:4(7Z,10Z,13Z,16Z)); Phosphorylcholine; PS(22:5(4Z,7Z,10Z,13Z,16Z)/22:4(7Z,10Z,13Z,16Z)); Pyrophosphate; S-Adenosylhomocysteine; S-Adenosylmethionine

References:
PMID 10493918, PMID 15489334, PMID 22673903, PMID 15057822, PMID 15632090